cis-vaccenate biosynthesis in an organism or community that the file does not name
Subsystem of filtered-Reactions.tbl (DriesClose/Validation-PaRMMoSaHN), a genome-scale metabolic model of an organism or community that the file does not name. It holds 19 reactions and 3 genes.

- NADP + R-3-hydroxypalmitoyl-acyl-carrierprotein- ⇌ H+ + NADPH + 3-oxohexadecanoyl-acp in the cytosol. (3R)-3-Hydroxypalmitoyl-[acyl-carrier-protein]:NADP+ oxidoreductase (EC 1.1.1.100), encoded by NOEMGP_14435. KEGG R04543; MetaNetX MNXR94946.
- NADP + D-3-Hydroxyhexanoyl-[acp] ⇌ H+ + NADPH + 3-Oxohexanoyl-[acp] in the cytosol. (3R)-3-Hydroxyhexanoyl-[acyl-carrier-protein]:NADP+ oxidoreductase (EC 1.1.1.100), encoded by NOEMGP_14435. KEGG R04953; MetaNetX MNXR94952.
- NADP + (R)-3-Hydroxybutanoyl-[acyl-carrier protein] ⇌ H+ + NADPH + Acetoacetyl-ACP in the cytosol. (3R)-3-Hydroxybutanoyl-[acyl-carrier protein]:NADP+ oxidoreductase (EC 1.1.1.100), encoded by NOEMGP_14435. KEGG R04533; MetaNetX MNXR94951.
- NADP + D-3-Hydroxydodecanoyl-[acp] ⇌ H+ + NADPH + 3-oxododecanoyl-acp in the cytosol. (3R)-3-Hydroxydodecanoyl-[acyl-carrier-protein]:NADP+ oxidoreductase (EC 1.1.1.100), encoded by NOEMGP_14435. KEGG R04964; MetaNetX MNXR94942.
- NADP + (R)-3-Hydroxyoctanoyl-[acyl-carrier protein] ⇌ H+ + NADPH + 3-oxooctanoyl-acp in the cytosol. (3R)-3-Hydroxyoctanoyl-[acyl-carrier-protein]:NADP+ oxidoreductase (EC 1.1.1.100), encoded by NOEMGP_14435. KEGG R04536; MetaNetX MNXR94953.
- NADP + HMA ⇌ H+ + NADPH + 3-oxotetradecanoyl-acp in the cytosol. (3R)-3-Hydroxytetradecanoyl-[acyl-carrier-protein]:NADP+ oxidoreductase (EC 1.1.1.100), encoded by NOEMGP_14435. KEGG R04566; MetaNetX MNXR94944.
- H+ + Octanoyl-ACP + Malonyl-acyl-carrierprotein- → CO2 + 3-oxodecanoyl-acp + ACP in the cytosol. Octanoyl-[acyl-carrier protein]:malonyl-[acyl-carrier-protein] C-acyltransferase (decarboxylating) (EC 2.3.1.179, 2.3.1.41), encoded by NOEMGP_14415 or NOEMGP_14440. KEGG R04960; MetaNetX MNXR109251.
- H+ + NADPH + 3-oxodecanoyl-acp → NADP + (R)-3-Hydroxydecanoyl-[acyl-carrier protein] in the cytosol. (3R)-3-Hydroxydecanoyl-[acyl-carrier-protein]:NADP+ oxidoreductase (EC 1.1.1.100), encoded by NOEMGP_14435. KEGG R04534; MetaNetX MNXR94941.
- H+ + Malonyl-acyl-carrierprotein- + Myristoyl-ACP → CO2 + 3-oxohexadecanoyl-acp + ACP in the cytosol. Tetradecanoyl-[acyl-carrier protein]:malonyl-[acyl-carrier-protein] C-acyltransferase (decarboxylating) (EC 2.3.1.179, 2.3.1.41), encoded by NOEMGP_14415 or NOEMGP_14440. KEGG R04968; MetaNetX MNXR109257.
- H+ + Malonyl-acyl-carrierprotein- + Dodecanoyl-ACP → CO2 + 3-oxotetradecanoyl-acp + ACP in the cytosol. dodecanoyl-[acyl-carrier-protein]:malonyl-[acyl-carrier-protein] C-acyltransferase (decarboxylating) (EC 2.3.1.179, 2.3.1.41), encoded by NOEMGP_14415 or NOEMGP_14440. KEGG R04726; MetaNetX MNXR109082.
- H+ + Malonyl-acyl-carrierprotein- + Butyryl-ACP → CO2 + 3-Oxohexanoyl-[acp] + ACP in the cytosol. butyryl-[acyl-carrier protein]:malonyl-[acyl-carrier-protein] C-acyltransferase (decarboxylating) (EC 2.3.1.179, 2.3.1.41), encoded by NOEMGP_14415 or NOEMGP_14440. KEGG R04952; MetaNetX MNXR109245.
- H+ + Malonyl-acyl-carrierprotein- + Acetyl-ACP → CO2 + Acetoacetyl-ACP + ACP in the cytosol. Acyl-[acyl-carrier-protein]:malonyl-[acyl-carrier-protein] C-acyltransferase (decarboxylating) (EC 2.3.1.179, 2.3.1.41), encoded by NOEMGP_14415 or NOEMGP_14440. KEGG R04355; MetaNetX MNXR100912.
- H+ + Malonyl-acyl-carrierprotein- + Decanoyl-ACP → CO2 + 3-oxododecanoyl-acp + ACP in the cytosol. Decanoyl-[acyl-carrier protein]:malonyl-[acyl-carrier-protein] C-acyltransferase (decarboxylating) (EC 2.3.1.179, 2.3.1.41), encoded by NOEMGP_14415 or NOEMGP_14440. KEGG R04963; MetaNetX MNXR109254.
- H+ + Malonyl-acyl-carrierprotein- + Hexanoyl-ACP → CO2 + 3-oxooctanoyl-acp + ACP in the cytosol. hexanoyl-[acyl-carrier protein]:malonyl-[acyl-carrier-protein] C-acyltransferase (decarboxylating) (EC 2.3.1.179, 2.3.1.41), encoded by NOEMGP_14415 or NOEMGP_14440. KEGG R04957; MetaNetX MNXR109248.
- H+ + NADPH + 3-oxo-cis-dodec-5-enoyl-[acyl-carrier protein] ⇌ NADP + (R)-3-hydroxy-cis-dodec-5-enoyl-[acyl-carrier protein] in the cytosol. 3-oxoacyl-[acyl-carrier-protein] reductase (n-C12:1) (EC 1.1.1.100), encoded by NOEMGP_14435.
- H+ + NADPH + 3-oxo-cis-myristol-7-eoyl-[acyl-carrier protein] ⇌ NADP + (R)-3-hydroxy-cis-myristol-7-eoyl-[acyl-carrier protein] in the cytosol. 3-oxoacyl-[acyl-carrier-protein] reductase (n-C14:1) (EC 1.1.1.100), encoded by NOEMGP_14435.
- H+ + NADPH + 3-oxo-cis-palm-9-eoyl-[acyl-carrier protein] ⇌ NADP + (R)-3-hydroxy-cis-palm-9-eoyl-[acyl-carrier protein] in the cytosol. 3-oxoacyl-[acyl-carrier-protein] reductase (n-C16:1) (EC 1.1.1.100), encoded by NOEMGP_14435.
- H+ + NADPH + 3-Oxooctadecanoyl-[acyl-carrier protein] ⇌ NADP + R-3-Hydroxyoctadecanoyl-acyl-carrierprotein- in the cytosol. 3-oxoacyl-[acyl-carrier-protein] reductase (n-C18:0) (EC 1.1.1.100), encoded by NOEMGP_14435.
- H+ + NADPH + 3-oxo-cis-vacc-11-enoyl-[acyl-carrier protein] ⇌ NADP + (R)-3-hydroxy-cis-vacc-11-enoyl-[acyl-carrier protein] in the cytosol. 3-oxoacyl-[acyl-carrier-protein] reductase (n-C18:1) (EC 1.1.1.100), encoded by NOEMGP_14435.

Genes: NOEMGP_14435, NOEMGP_14415, NOEMGP_14440